Biosynthesis of cofactors - Nocardioides aromaticivorans (part 1 of 2)
KEGG pathway naro01240
Organism: Nocardioides aromaticivorans (Prokaryotes > Bacteria > Actinomycetota > Nocardioides)
Projected from a reference pathway through KEGG orthologs, so not all of it need apply to this organism.
Class: Pathway map

[Cobalamin biosynthesis, cobyrinate a,c-diamide => cobalamin (module M00122, complete in this genome)]
Step 1: Cob(II)yrinate a,c diamide => Adenosyl cobyrinate a,c diamide. 2 ATP + 2 Cob(II)yrinate a,c diamide + [Reduced NADPH---hemoprotein reductase] <=> 2 Triphosphate + 2 Adenosyl cobyrinate a,c diamide + [Oxidized NADPH---hemoprotein reductase] (R12184, EC 2.5.1.17). Catalysed by cob(I)alamin adenosyltransferase: CFH99_09940; cob(I)alamin adenosyltransferase: cobO (CFH99_15720).
Step 2: Adenosyl cobyrinate a,c diamide => Adenosyl cobyrinate hexaamide. Adenosyl cobyrinate a,c diamide + 4 L-Glutamine + 4 ATP + 4 H2O <=> Adenosyl cobyrinate hexaamide + 4 L-Glutamate + 4 Orthophosphate + 4 ADP (R05225, EC 6.3.5.10). Catalysed by adenosylcobyric acid synthase: CFH99_15775.
Step 3: Adenosyl cobyrinate hexaamide => Adenosyl cobinamide. ATP + Adenosyl cobyrinate hexaamide + (R)-1-Aminopropan-2-ol <=> ADP + Orthophosphate + Adenosyl cobinamide (R07302, EC 6.3.1.10). Catalysed by adenosylcobinamide-phosphate synthase: CFH99_15745.
Step 4: Adenosyl cobinamide => Adenosyl cobinamide phosphate. Adenosyl cobinamide + ATP <=> Adenosyl cobinamide phosphate + ADP (R05221, EC 2.7.1.156). Catalysed by adenosylcobinamide kinase / adenosylcobinamide-phosphate guanylyltransferase: CFH99_15645. Alternatively: Adenosyl cobinamide + GTP <=> Adenosyl cobinamide phosphate + GDP (R06558, EC 2.7.1.156). Catalysed by adenosylcobinamide kinase / adenosylcobinamide-phosphate guanylyltransferase: CFH99_15645.
* Alternative to steps 3-4: Adenosyl cobyrinate hexaamide => Adenosyl cobinamide phosphate. Adenosyl cobyrinate hexaamide + D-1-Aminopropan-2-ol O-phosphate + ATP <=> Adenosyl cobinamide phosphate + ADP + Orthophosphate (R06529, EC 6.3.1.10). Catalysed by adenosylcobinamide-phosphate synthase: CFH99_15745.
Step 5: Adenosyl cobinamide phosphate => Adenosine-GDP-cobinamide. Adenosyl cobinamide phosphate + GTP <=> Adenosine-GDP-cobinamide + Diphosphate (R05222, EC 2.7.7.62). Catalysed by adenosylcobinamide kinase / adenosylcobinamide-phosphate guanylyltransferase: CFH99_15645.
Step 6: New starting compound: Dimethylbenzimidazole => N1-(5-Phospho-alpha-D-ribosyl)-5,6-dimethylbenzimidazole. Nicotinate D-ribonucleotide + Dimethylbenzimidazole <=> Nicotinate + N1-(5-Phospho-alpha-D-ribosyl)-5,6-dimethylbenzimidazole + H+ (R04148, EC 2.4.2.21). Catalysed by nicotinate-nucleotide--dimethylbenzimidazole phosphoribosyltransferase: cobT (CFH99_15635).
Step 7: N1-(5-Phospho-alpha-D-ribosyl)-5,6-dimethylbenzimidazole => alpha-Ribazole. N1-(5-Phospho-alpha-D-ribosyl)-5,6-dimethylbenzimidazole + H2O <=> alpha-Ribazole + Orthophosphate (R04594, EC 3.1.3.73). Catalysed by ribonuclease H / adenosylcobalamin/alpha-ribazole phosphatase: CFH99_15665.
Step 8: Adenosine-GDP-cobinamide + alpha-Ribazole => Cobamide coenzyme. Cobamide coenzyme + GMP <=> Adenosine-GDP-cobinamide + alpha-Ribazole (R05223, EC 2.7.8.26). Catalysed by adenosylcobinamide-GDP ribazoletransferase: CFH99_15640.

[Heme biosynthesis, bacteria, glutamyl-tRNA => coproporphyrin III => heme (module M00926, complete in this genome)]
Step 1: L-Glutamyl-tRNA(Glu) => (S)-4-Amino-5-oxopentanoate. L-Glutamyl-tRNA(Glu) + NADPH + H+ <=> (S)-4-Amino-5-oxopentanoate + tRNA(Glu) + NADP+ (R04109, EC 1.2.1.70). Catalysed by glutamyl-tRNA reductase: CFH99_03225, CFH99_15135.
Step 2: (S)-4-Amino-5-oxopentanoate => 5-Aminolevulinate. 5-Aminolevulinate <=> (S)-4-Amino-5-oxopentanoate (R02272, EC 5.4.3.8). Catalysed by glutamate-1-semialdehyde 2,1-aminomutase: hemL (CFH99_03260), CFH99_04540.
Step 3: 5-Aminolevulinate => Porphobilinogen. 2 5-Aminolevulinate <=> Porphobilinogen + 2 H2O (R00036, EC 4.2.1.24). Catalysed by porphobilinogen synthase: CFH99_03250.
Step 4: Porphobilinogen => Hydroxymethylbilane. 4 Porphobilinogen + H2O <=> Hydroxymethylbilane + 4 Ammonia (R00084, EC 2.5.1.61). Catalysed by hydroxymethylbilane synthase: CFH99_03230.
Step 5: Hydroxymethylbilane => Uroporphyrinogen III. Hydroxymethylbilane <=> Uroporphyrinogen III + H2O (R03165, EC 4.2.1.75). Catalysed by uroporphyrinogen-III synthase: CFH99_01845; uroporphyrinogen III methyltransferase / synthase: CFH99_03235.
Step 6: Uroporphyrinogen III => Coproporphyrinogen III. Uroporphyrinogen III <=> Coproporphyrinogen III + 4 CO2 (R03197, EC 4.1.1.37). Catalysed by uroporphyrinogen decarboxylase: CFH99_05970.
Step 7: Coproporphyrinogen III => Coproporphyrin III. Coproporphyrinogen III + 3 Oxygen <=> Coproporphyrin III + 3 Hydrogen peroxide (R04178, EC 1.3.3.15). Catalysed by protoporphyrinogen/coproporphyrinogen III oxidase: CFH99_06025.
Step 8: Coproporphyrin III => Fe-coproporphyrin III. Fe-coproporphyrin III + 2 H+ <=> Coproporphyrin III + Fe2+ (R11329, EC 4.99.1.9). Catalysed by protoporphyrin/coproporphyrin ferrochelatase: CFH99_11275.
Step 9: Fe-coproporphyrin III => Heme. Fe-coproporphyrin III + 2 Hydrogen peroxide <=> Heme + 2 CO2 + 4 H2O (R11522, EC 1.3.98.5). Catalysed by hydrogen peroxide-dependent heme synthase: CFH99_06045.

[Siroheme biosynthesis, glutamyl-tRNA => siroheme (module M00846, complete in this genome)]
Step 1: L-Glutamyl-tRNA(Glu) => (S)-4-Amino-5-oxopentanoate. Reaction R04109 (CFH99_03225, CFH99_15135), as in step 1 of module M00926.
Step 2: (S)-4-Amino-5-oxopentanoate => 5-Aminolevulinate. Reaction R02272 (hemL, CFH99_04540), as in step 2 of module M00926.
Step 3: 5-Aminolevulinate => Porphobilinogen. Reaction R00036 (CFH99_03250), as in step 3 of module M00926.
Step 4: Porphobilinogen => Hydroxymethylbilane. Reaction R00084 (CFH99_03230), as in step 4 of module M00926.
Step 5: Hydroxymethylbilane => Uroporphyrinogen III. Reaction R03165 (CFH99_01845, CFH99_03235), as in step 5 of module M00926.
Step 6: Uroporphyrinogen III => Precorrin 2. 2 S-Adenosyl-L-methionine + Uroporphyrinogen III <=> 2 S-Adenosyl-L-homocysteine + Precorrin 2 (R03194, EC 2.1.1.107). Catalysed by uroporphyrin-III C-methyltransferase / precorrin-2 dehydrogenase / sirohydrochlorin ferrochelatase: cobA (CFH99_12845); uroporphyrinogen III methyltransferase / synthase: CFH99_03235.
Step 7: Precorrin 2 => Sirohydrochlorin. Precorrin 2 + NAD+ <=> Sirohydrochlorin + NADH + H+ (R03947, EC 1.3.1.76). Catalysed by uroporphyrin-III C-methyltransferase / precorrin-2 dehydrogenase / sirohydrochlorin ferrochelatase: cobA.
Step 8: Sirohydrochlorin => Siroheme. Siroheme + 2 H+ <=> Fe2+ + Sirohydrochlorin (R02864, EC 4.99.1.4). Catalysed by uroporphyrin-III C-methyltransferase / precorrin-2 dehydrogenase / sirohydrochlorin ferrochelatase: cobA.

[Tetrahydrofolate biosynthesis, GTP => THF (module M00126, complete in this genome)]
Step 1: GTP => Formamidopyrimidine nucleoside triphosphate. GTP + H2O <=> Formamidopyrimidine nucleoside triphosphate (R00428, EC 3.5.4.16). Catalysed by GTP cyclohydrolase IA: folE (CFH99_02895).
Step 2: Formamidopyrimidine nucleoside triphosphate => 2,5-Diaminopyrimidine nucleoside triphosphate. Formamidopyrimidine nucleoside triphosphate + H2O <=> 2,5-Diaminopyrimidine nucleoside triphosphate + Formate (R05046, EC 3.5.4.16). Catalysed by GTP cyclohydrolase IA: folE.
Step 3: 2,5-Diaminopyrimidine nucleoside triphosphate <=> 2,5-Diamino-6-(5'-triphosphoryl-3',4'-trihydroxy-2'-oxopentyl)-amino-4-oxopyrimidine (R05048, EC 3.5.4.16). Catalysed by GTP cyclohydrolase IA: folE.
Step 4: 2,5-Diamino-6-(5'-triphosphoryl-3',4'-trihydroxy-2'-oxopentyl)-amino-4-oxopyrimidine => 7,8-Dihydroneopterin 3'-triphosphate. 7,8-Dihydroneopterin 3'-triphosphate + H2O <=> 2,5-Diamino-6-(5'-triphosphoryl-3',4'-trihydroxy-2'-oxopentyl)-amino-4-oxopyrimidine (R04639, EC 3.5.4.16). Catalysed by GTP cyclohydrolase IA: folE.
Step 5: 7,8-Dihydroneopterin 3'-triphosphate => Dihydroneopterin phosphate. Reaction R04638. No gene is listed for this step.
Step 6: Dihydroneopterin phosphate => 7,8-Dihydroneopterin. Reaction R04621. No gene is listed for this step.
* Alternative to steps 5-6: 7,8-Dihydroneopterin 3'-triphosphate => 7,8-Dihydroneopterin. 7,8-Dihydroneopterin 3'-triphosphate + 3 H2O <=> 7,8-Dihydroneopterin + 3 Orthophosphate (R04620, EC 3.1.3.1). Catalysed by alkaline phosphatase D: CFH99_05670, CFH99_16485.
Step 7: 7,8-Dihydroneopterin => 6-(Hydroxymethyl)-7,8-dihydropterin. 7,8-Dihydroneopterin <=> Glycolaldehyde + 6-(Hydroxymethyl)-7,8-dihydropterin (R03504, EC 4.1.2.25). Catalysed by 7,8-dihydroneopterin aldolase/epimerase/oxygenase: folB (CFH99_02905).
Step 8: 6-(Hydroxymethyl)-7,8-dihydropterin => 6-Hydroxymethyl-7,8-dihydropterin diphosphate. ATP + 6-(Hydroxymethyl)-7,8-dihydropterin <=> AMP + 6-Hydroxymethyl-7,8-dihydropterin diphosphate (R03503, EC 2.7.6.3). Catalysed by 2-amino-4-hydroxy-6-hydroxymethyldihydropteridine diphosphokinase: folK (CFH99_02910).
Step 9: From the product of step 7: 6-(Hydroxymethyl)-7,8-dihydropterin => Dihydropteroate. 6-(Hydroxymethyl)-7,8-dihydropterin + 4-Aminobenzoate <=> Dihydropteroate + H2O (R03066, EC 2.5.1.15). Catalysed by dihydropteroate synthase: folP (CFH99_02900).
Step 10: From the product of step 8: 6-Hydroxymethyl-7,8-dihydropterin diphosphate => Dihydropteroate. 6-Hydroxymethyl-7,8-dihydropterin diphosphate + 4-Aminobenzoate <=> Diphosphate + Dihydropteroate (R03067, EC 2.5.1.15). Catalysed by dihydropteroate synthase: folP.
Step 11: Dihydropteroate => Dihydrofolate. ATP + Dihydropteroate + L-Glutamate <=> ADP + Orthophosphate + Dihydrofolate (R02237, EC 6.3.2.12, 6.3.2.17). Catalysed by dihydrofolate synthase / folylpolyglutamate synthase: CFH99_08195.
Step 12: Dihydrofolate <=> Tetrahydrofolate. Tetrahydrofolate + NAD+ <=> Dihydrofolate + NADH + H+ (R00936, EC 1.5.1.3). Catalysed by dihydrofolate reductase: CFH99_14505. Alternatively: Tetrahydrofolate + NADP+ <=> Dihydrofolate + NADPH + H+ (R00939, EC 1.5.1.3). Catalysed by dihydrofolate reductase: CFH99_14505.

[NAD biosynthesis, aspartate => quinolinate => NAD (module M00115, complete in this genome)]
Step 1: L-Aspartate => Iminoaspartate. L-Aspartate + Oxygen <=> Iminoaspartate + Hydrogen peroxide (R00481, EC 1.4.3.16). Catalysed by L-aspartate oxidase: CFH99_03020.
Step 2: Iminoaspartate => Quinolinate. Quinolinate + 2 H2O + Orthophosphate <=> Iminoaspartate + Glycerone phosphate (R04292, EC 2.5.1.72). Catalysed by quinolinate synthase: CFH99_10260.
Step 3: Quinolinate => Nicotinate D-ribonucleotide. Nicotinate D-ribonucleotide + Diphosphate + CO2 <=> Quinolinate + 5-Phospho-alpha-D-ribose 1-diphosphate (R03348, EC 2.4.2.19). Catalysed by nicotinate-nucleotide pyrophosphorylase (carboxylating): nadC (CFH99_03025).
Step 4: Nicotinate D-ribonucleotide => Deamino-NAD+. ATP + Nicotinate D-ribonucleotide <=> Diphosphate + Deamino-NAD+ (R03005, EC 2.7.7.18). Catalysed by nicotinate-nucleotide adenylyltransferase: CFH99_16720.
Step 5: Deamino-NAD+ => NAD+. ATP + Deamino-NAD+ + Ammonia <=> AMP + Diphosphate + NAD+ (R00189, EC 6.3.1.5). Catalysed by NAD+ synthase: CFH99_14745. Alternatively: ATP + Deamino-NAD+ + L-Glutamine + H2O <=> AMP + Diphosphate + NAD+ + L-Glutamate (R00257, EC 6.3.5.1). Catalysed by NAD+ synthase (glutamine-hydrolysing): CFH99_15400.

[Pyrimidine ribonucleotide biosynthesis, UMP => UDP/UTP,CDP/CTP (module M00052, complete in this genome)]
Step 1: UMP <=> UDP. ATP + UMP <=> ADP + UDP (R00158, EC 2.7.4.22). Catalysed by uridylate kinase: CFH99_16955.
Step 2: UDP <=> UTP. ATP + UDP <=> ADP + UTP (R00156, EC 2.7.4.6). Catalysed by nucleoside-diphosphate kinase: CFH99_18100.
Step 3: UTP => CTP. ATP + UTP + Ammonia <=> ADP + Orthophosphate + CTP (R00571, EC 6.3.4.2). Catalysed by CTP synthase: CFH99_11930. Alternatively: ATP + UTP + L-Glutamine + H2O <=> ADP + Orthophosphate + CTP + L-Glutamate (R00573, EC 6.3.4.2). Catalysed by CTP synthase: CFH99_11930.
Step 4: CTP <=> CDP. ATP + CDP <=> ADP + CTP (R00570, EC 2.7.4.6). Catalysed by nucleoside-diphosphate kinase: CFH99_18100.

[Coenzyme A biosynthesis, pantothenate => CoA (module M00120, complete in this genome)]
Step 1: Pantothenate => D-4'-Phosphopantothenate. ATP + Pantothenate <=> ADP + D-4'-Phosphopantothenate (R03018, EC 2.7.1.33). Catalysed by type I pantothenate kinase: CFH99_19535; type III pantothenate kinase: CFH99_03030.
Step 2: D-4'-Phosphopantothenate => (R)-4'-Phosphopantothenoyl-L-cysteine. CTP + D-4'-Phosphopantothenate + L-Cysteine <=> CMP + Diphosphate + (R)-4'-Phosphopantothenoyl-L-cysteine (R04231, EC 6.3.2.5). Catalysed by phosphopantothenoylcysteine decarboxylase / phosphopantothenate---cysteine ligase: CFH99_13720.
Step 3: (R)-4'-Phosphopantothenoyl-L-cysteine => Pantetheine 4'-phosphate. (R)-4'-Phosphopantothenoyl-L-cysteine <=> Pantetheine 4'-phosphate + CO2 (R03269, EC 4.1.1.36). Catalysed by phosphopantothenoylcysteine decarboxylase / phosphopantothenate---cysteine ligase: CFH99_13720.
Step 4: Pantetheine 4'-phosphate => Dephospho-CoA. ATP + Pantetheine 4'-phosphate <=> Diphosphate + Dephospho-CoA (R03035, EC 2.7.7.3). Catalysed by pantetheine-phosphate adenylyltransferase: CFH99_17210.
Step 5: Dephospho-CoA => CoA. ATP + Dephospho-CoA <=> ADP + CoA (R00130, EC 2.7.1.24). Catalysed by dephospho-CoA kinase: CFH99_11210.

[Biotin biosynthesis, pimeloyl-ACP/CoA => biotin (module M00123, complete in this genome)]
Step 1: Pimeloyl-[acyl-carrier protein] => 8-Amino-7-oxononanoate. Pimeloyl-[acyl-carrier protein] + L-Alanine <=> 8-Amino-7-oxononanoate + Acyl-carrier protein + CO2 (R10124, EC 2.3.1.47). Catalysed by 8-amino-7-oxononanoate synthase: CFH99_17480.
Step 2: New starting compound: Pimeloyl-CoA => 8-Amino-7-oxononanoate. Pimeloyl-CoA + L-Alanine <=> 8-Amino-7-oxononanoate + CoA + CO2 (R03210, EC 2.3.1.47). Catalysed by 8-amino-7-oxononanoate synthase: CFH99_17480.
Step 3: 8-Amino-7-oxononanoate => 7,8-Diaminononanoate. S-Adenosyl-L-methionine + 8-Amino-7-oxononanoate <=> S-Adenosyl-4-methylthio-2-oxobutanoate + 7,8-Diaminononanoate (R03231, EC 2.6.1.62). Catalysed by adenosylmethionine---8-amino-7-oxononanoate aminotransferase: CFH99_17475.
Step 4: 7,8-Diaminononanoate => Dethiobiotin. ATP + 7,8-Diaminononanoate + CO2 <=> ADP + Orthophosphate + Dethiobiotin (R03182, EC 6.3.3.3). Catalysed by dethiobiotin synthetase: CFH99_17485.
Step 5: Dethiobiotin => Biotin. Dethiobiotin + Sulfur donor + 2 S-Adenosyl-L-methionine + 2 e- + 2 H+ <=> Biotin + 2 L-Methionine + 2 5'-Deoxyadenosine (R01078, EC 2.8.1.6). Catalysed by biotin synthase: CFH99_17470.

[Adenine ribonucleotide biosynthesis, IMP => ADP,ATP (module M00049, complete in this genome)]
Step 1: IMP => N6-(1,2-Dicarboxyethyl)-AMP. GTP + IMP + L-Aspartate <=> GDP + Orthophosphate + N6-(1,2-Dicarboxyethyl)-AMP (R01135, EC 6.3.4.4). Catalysed by adenylosuccinate synthase: CFH99_21175.
Step 2: N6-(1,2-Dicarboxyethyl)-AMP => AMP. N6-(1,2-Dicarboxyethyl)-AMP <=> Fumarate + AMP (R01083, EC 4.3.2.2). Catalysed by adenylosuccinate lyase: CFH99_21115.
Step 3: AMP => ADP. ATP + AMP <=> 2 ADP (R00127, EC 2.7.4.3). Catalysed by adenylate kinase: CFH99_06525, CFH99_22270.
Step 4: ADP => ATP. ATP + NDP <=> ADP + Nucleoside triphosphate (R00331, EC 2.7.4.6). Catalysed by nucleoside-diphosphate kinase: CFH99_18100.

[Lipoic acid biosynthesis, plants and bacteria, octanoyl-ACP => dihydrolipoyl-E2/H (module M00881, complete in this genome)]
Step 1: Octanoyl-[acp] => [Lipoyl-carrier protein E2]-N6-octanoyl-L-lysine. Octanoyl-[acp] + Lipoyl-carrier protein E2 <=> [Lipoyl-carrier protein E2]-N6-octanoyl-L-lysine + Acyl-carrier protein (R12427, EC 2.3.1.181). Catalysed by lipoyl(octanoyl) transferase: CFH99_14560.
Step 2: [Lipoyl-carrier protein E2]-N6-octanoyl-L-lysine => Enzyme N6-(dihydrolipoyl)lysine. [Lipoyl-carrier protein E2]-N6-octanoyl-L-lysine + [Fe-S] cluster scaffold protein carrying a [4Fe-4S]2+ cluster + 2 S-Adenosyl-L-methionine + 2 Reduced [2Fe-2S] ferredoxin + 8 H+ <=> Enzyme N6-(dihydrolipoyl)lysine + [Fe-S] cluster scaffold protein + 2 Hydrogen sulfide + 4 Fe2+ + 2 L-Methionine + 2 5'-Deoxyadenosine + 2 Oxidized [2Fe-2S] ferredoxin (R12423, EC 2.8.1.8). Catalysed by lipoyl synthase: lipA (CFH99_14575).
Step 3: From the substrate of step 1: Octanoyl-[acp] => [Glycine cleavage system H]-N6-octanoyl-L-lysine. Octanoyl-[acp] + Glycine cleavage system H <=> [Glycine cleavage system H]-N6-octanoyl-L-lysine + Acyl-carrier protein (R12428, EC 2.3.1.181). Catalysed by lipoyl(octanoyl) transferase: CFH99_14560.
Step 4: [Glycine cleavage system H]-N6-octanoyl-L-lysine => Dihydrolipoylprotein. [Glycine cleavage system H]-N6-octanoyl-L-lysine + [Fe-S] cluster scaffold protein carrying a [4Fe-4S]2+ cluster + 2 S-Adenosyl-L-methionine + 2 Reduced [2Fe-2S] ferredoxin + 8 H+ <=> Dihydrolipoylprotein + [Fe-S] cluster scaffold protein + 2 Hydrogen sulfide + 4 Fe2+ + 2 L-Methionine + 2 5'-Deoxyadenosine + 2 Oxidized [2Fe-2S] ferredoxin (R12424, EC 2.8.1.8). Catalysed by lipoyl synthase: lipA.

[Glutathione biosynthesis, glutamate => glutathione (module M00118, complete in this genome)]
Step 1: L-Glutamate => gamma-L-Glutamyl-L-cysteine. ATP + L-Glutamate + L-Cysteine <=> ADP + Orthophosphate + gamma-L-Glutamyl-L-cysteine (R00894, EC 6.3.2.2). Catalysed by glutamate---cysteine ligase: CFH99_03325.
Step 2: gamma-L-Glutamyl-L-cysteine => Glutathione. ATP + gamma-L-Glutamyl-L-cysteine + Glycine <=> ADP + Orthophosphate + Glutathione (R00497, EC 6.3.2.3). Catalysed by glutathione synthase: CFH99_03320.

[Cobalamin biosynthesis, aerobic, uroporphyrinogen III => precorrin 2 => cobyrinate a,c-diamide (module M00925, partly present)]
Step 1: Uroporphyrinogen III => Precorrin 2. Reaction R03194 (cobA, CFH99_03235), as in step 6 of module M00846.
Step 2: Precorrin 2 => Precorrin 3A. S-Adenosyl-L-methionine + Precorrin 2 <=> S-Adenosyl-L-homocysteine + Precorrin 3A + H+ (R03948, EC 2.1.1.130). Catalysed by precorrin-2 C20-methyltransferase / precorrin-3B C17-methyltransferase: CFH99_15695.
Step 3: Precorrin 3A => Precorrin 3B. Precorrin 3A + Oxygen + NADH + H+ <=> Precorrin 3B + NAD+ + H2O (R05217, EC 1.14.13.83). Catalysed by precorrin-3B synthase: CFH99_15685.
Step 4: Precorrin 3B => Precorrin 4. S-Adenosyl-L-methionine + Precorrin 3B <=> S-Adenosyl-L-homocysteine + Precorrin 4 (R05180, EC 2.1.1.131). Catalysed by precorrin-2 C20-methyltransferase / precorrin-3B C17-methyltransferase: CFH99_15695.
Step 5: Precorrin 4 => Precorrin 5. S-Adenosyl-L-methionine + Precorrin 4 <=> S-Adenosyl-L-homocysteine + Precorrin 5 (R05181, EC 2.1.1.133). Catalysed by precorrin-4/cobalt-precorrin-4 C11-methyltransferase: CFH99_15705.
Step 6: Precorrin 5 => Precorrin 6X. Precorrin 6X + Acetate + S-Adenosyl-L-homocysteine <=> Precorrin 5 + S-Adenosyl-L-methionine + H2O (R05219, EC 2.1.1.152). Catalysed by precorrin-6A synthase: CFH99_15785.
Step 7: Precorrin 6X => Precorrin 6Y. Precorrin 6Y + NADP+ <=> Precorrin 6X + NADPH + H+ (R05150, EC 1.3.1.54). Catalysed by precorrin-6A/cobalt-precorrin-6A reductase: CFH99_15770.
Step 8: Precorrin 6Y => Precorrin 8X. 2 S-Adenosyl-L-methionine + Precorrin 6Y <=> 2 S-Adenosyl-L-homocysteine + Precorrin 8X + CO2 (R05149, EC 2.1.1.132). Catalysed by precorrin-6B C5,15-methyltransferase / cobalt-precorrin-6B C5,C15-methyltransferase: CFH99_15700.
Step 9: Precorrin 8X <=> Hydrogenobyrinate (R05177, EC 5.4.99.61). Catalysed by precorrin-8X/cobalt-precorrin-8 methylmutase: cobH (CFH99_15690).
Step 10: Hydrogenobyrinate => Hydrogenobyrinate a,c diamide. Reaction R05224. No gene is listed for this step.
Step 11: Hydrogenobyrinate a,c diamide => Cob(II)yrinate a,c diamide. Hydrogenobyrinate a,c diamide + Cobalt ion + ATP + H2O <=> Cob(II)yrinate a,c diamide + Orthophosphate + ADP + H+ (R05227, EC 6.6.1.2). Catalysed by cobaltochelatase CobN: CFH99_15790.

[Heme biosynthesis, plants and bacteria, glutamate => heme (module M00121, partly present)]
Step 1: L-Glutamate => L-Glutamyl-tRNA(Glu). tRNA(Glu) + L-Glutamate + ATP <=> L-Glutamyl-tRNA(Glu) + Diphosphate + AMP (R05578, EC 6.1.1.17). Catalysed by glutamyl-tRNA synthetase: CFH99_17355.
Step 2: L-Glutamyl-tRNA(Glu) => (S)-4-Amino-5-oxopentanoate. Reaction R04109 (CFH99_03225, CFH99_15135), as in step 1 of module M00926.
Step 3: (S)-4-Amino-5-oxopentanoate => 5-Aminolevulinate. Reaction R02272 (hemL, CFH99_04540), as in step 2 of module M00926.
Step 4: 5-Aminolevulinate => Porphobilinogen. Reaction R00036 (CFH99_03250), as in step 3 of module M00926.
Step 5: Porphobilinogen => Hydroxymethylbilane. Reaction R00084 (CFH99_03230), as in step 4 of module M00926.
Step 6: Hydroxymethylbilane => Uroporphyrinogen III. Reaction R03165 (CFH99_01845, CFH99_03235), as in step 5 of module M00926.
Step 7: Uroporphyrinogen III => Coproporphyrinogen III. Reaction R03197 (CFH99_05970), as in step 6 of module M00926.
Step 8: Coproporphyrinogen III => Protoporphyrinogen IX. Reaction R03220 or R06895. No gene is listed for this step.
Step 9: Protoporphyrinogen IX => Protoporphyrin. Protoporphyrinogen IX + 3 Oxygen <=> Protoporphyrin + 3 Hydrogen peroxide (R03222, EC 1.3.3.4). Catalysed by protoporphyrinogen/coproporphyrinogen III oxidase: CFH99_06025.
Step 10: Protoporphyrin => Heme. Protoporphyrin + Fe2+ <=> Heme + 2 H+ (R00310, EC 4.98.1.1). Catalysed by protoporphyrin/coproporphyrin ferrochelatase: CFH99_11275.

[Riboflavin biosynthesis, plants and bacteria, GTP => riboflavin/FMN/FAD (module M00125, partly present)]
Step 1: GTP => 2,5-Diamino-6-(5-phospho-D-ribosylamino)pyrimidin-4(3H)-one. GTP + 4 H2O <=> Formate + 2,5-Diamino-6-(5-phospho-D-ribosylamino)pyrimidin-4(3H)-one + 2 Orthophosphate (R00425, EC 3.5.4.25). Catalysed by GTP cyclohydrolase II: CFH99_23515; 3,4-dihydroxy 2-butanone 4-phosphate synthase / GTP cyclohydrolase II: CFH99_11715.
Step 2: 2,5-Diamino-6-(5-phospho-D-ribosylamino)pyrimidin-4(3H)-one => 5-Amino-6-(5'-phosphoribosylamino)uracil. 2,5-Diamino-6-(5-phospho-D-ribosylamino)pyrimidin-4(3H)-one + H2O <=> 5-Amino-6-(5'-phosphoribosylamino)uracil + Ammonia (R03459, EC 3.5.4.26). Catalysed by diaminohydroxyphosphoribosylaminopyrimidine deaminase / 5-amino-6-(5-phosphoribosylamino)uracil reductase: ribD (CFH99_11705).
Step 3: 5-Amino-6-(5'-phosphoribosylamino)uracil => 5-Amino-6-(5'-phospho-D-ribitylamino)uracil. 5-Amino-6-(5'-phospho-D-ribitylamino)uracil + NADP+ <=> 5-Amino-6-(5'-phosphoribosylamino)uracil + NADPH + H+ (R03458, EC 1.1.1.193). Catalysed by diaminohydroxyphosphoribosylaminopyrimidine deaminase / 5-amino-6-(5-phosphoribosylamino)uracil reductase: ribD.
Step 4: 5-Amino-6-(5'-phospho-D-ribitylamino)uracil => 5-Amino-6-(1-D-ribitylamino)uracil. Reaction R07280. No gene is listed for this step.
Step 5: New starting compound: D-Ribulose 5-phosphate => L-3,4-Dihydroxybutan-2-one 4-phosphate. D-Ribulose 5-phosphate <=> L-3,4-Dihydroxybutan-2-one 4-phosphate + Formate (R07281, EC 4.1.99.12). Catalysed by 3,4-dihydroxy 2-butanone 4-phosphate synthase / GTP cyclohydrolase II: CFH99_11715.
Step 6: 5-Amino-6-(1-D-ribitylamino)uracil + L-3,4-Dihydroxybutan-2-one 4-phosphate => 6,7-Dimethyl-8-(D-ribityl)lumazine. 5-Amino-6-(1-D-ribitylamino)uracil + L-3,4-Dihydroxybutan-2-one 4-phosphate <=> 6,7-Dimethyl-8-(D-ribityl)lumazine + 2 H2O + Orthophosphate (R04457, EC 2.5.1.78). Catalysed by 6,7-dimethyl-8-ribityllumazine synthase: CFH99_11720.
Step 7: 6,7-Dimethyl-8-(D-ribityl)lumazine => Riboflavin. 2 6,7-Dimethyl-8-(D-ribityl)lumazine <=> Riboflavin + 5-Amino-6-(1-D-ribitylamino)uracil (R00066, EC 2.5.1.9). Catalysed by riboflavin synthase: CFH99_11710.
Step 8: Riboflavin => FMN. ATP + Riboflavin <=> ADP + FMN (R00549, EC 2.7.1.26). Catalysed by riboflavin kinase / FMN adenylyltransferase: ribF (CFH99_10175).
